Organism: Mus musculus
Category: Metabolite Pathway / Metabolic

## Reactions among these elements
1. Dihydroxyacetone phosphate + NADH => Glycerol 3-phosphate + NAD; enzyme: Glycerol-3-phosphate dehydrogenase [NAD(+)], cytoplasmic (Gpd1)
2. Clupanodonoyl-CoA + Glycerol 3-phosphate => Coenzyme A + LysoPA(22:5(7Z,10Z,13Z,16Z,19Z)/0:0); enzyme: Glycerol-3-phosphate acyltransferase (Gpam)
3. LysoPA(22:5(7Z,10Z,13Z,16Z,19Z)/0:0) + Eicosapentaenoyl-CoA => Coenzyme A + PA(22:5(7Z,10Z,13Z,16Z,19Z)/20:5(5Z,8Z,11Z,14Z,17Z)); enzyme: 1-Acyl-sn-glycerol-3-phosphate acyltransferase
4. PA(22:5(7Z,10Z,13Z,16Z,19Z)/20:5(5Z,8Z,11Z,14Z,17Z)) + Water => DG(22:5(7Z,10Z,13Z,16Z,19Z)/20:5(5Z,8Z,11Z,14Z,17Z)/0:0) + Phosphate; enzyme: Phosphatidate phosphatase
5. DG(22:5(7Z,10Z,13Z,16Z,19Z)/20:5(5Z,8Z,11Z,14Z,17Z)/0:0) + Docosahexaenoyl-CoA => TG(22:5(7Z,10Z,13Z,16Z,19Z)/20:5(5Z,8Z,11Z,14Z,17Z)/22:6(4Z,7Z,10Z,13Z,16Z,19Z))[iso6] + Coenzyme A; enzyme: Diacylglycerol O-acyltransferase

## Proteins
Glycerol-3-phosphate dehydrogenase [NAD(+)], cytoplasmic (Gpd1, P13707)

## Metabolites
Clupanodonoyl-CoA; Coenzyme A; DG(22:5(7Z,10Z,13Z,16Z,19Z)/20:5(5Z,8Z,11Z,14Z,17Z)/0:0); Dihydroxyacetone phosphate; Docosahexaenoyl-CoA; Eicosapentaenoyl-CoA; Glycerol 3-phosphate; Hydrogen Ion; LysoPA(22:5(7Z,10Z,13Z,16Z,19Z)/0:0); NAD; NADH; PA(22:5(7Z,10Z,13Z,16Z,19Z)/20:5(5Z,8Z,11Z,14Z,17Z)); Phosphate; TG(22:5(7Z,10Z,13Z,16Z,19Z)/20:5(5Z,8Z,11Z,14Z,17Z)/22:6(4Z,7Z,10Z,13Z,16Z,19Z))[iso6]; Water

## Summary
A triglyceride (TG, triacylglycerol, TAG, or triacylglyceride) is an ester derived from glycerol and three fatty acids. Triglycerides are the main constituents of body fat in humans and other animals, as well as vegetable fat. They are also present in the blood to enable the bidirectional transference of adipose fat and blood glucose from the liver, and are a major component of human skin oils. (Wikipedia) De novo biosynthesis of triglycerides is also known as the phosphatidic acid pathway, and it is mainly associated with the liver and adipose tissue. All membrane-localized enzymes are coloured dark green in the image. First, dihydroxyacetone phosphate (or glycerone phosphate) from glycolysis is used by the cytosolic enzyme glycerol-3-phosphate dehydrogenase [NAD(+)] to synthesize sn-glycerol 3-phosphate. Second, the mitochondrial outer membrane enzyme glycerol-3-phosphate acyltransferase esterifies an acyl-group to the sn-1 position of sn-glycerol 3-phosphate to form 1-acyl-sn-glycerol 3-phosphate (lysophosphatidic acid or LPA). The next three steps are localized to the endoplasmic reticulum membrane. The enzyme 1-acyl-sn-glycerol-3-phosphate acyltransferase converts LPA into phosphatidic acid (1,2-diacyl-sn-glycerol 3-phosphate) by esterifying an acyl-group to the sn-2 position of the glycerol backbone. Next, magnesium-dependent phosphatidate phosphatase catalyzes the conversion of phosphatidic acid into diacylglycerol. Last, the enzyme diacylglycerol O-acyltransferase synthesizes triacylglycerol from diacylglycerol and a fatty acyl-CoA.

## References
PMID 3027100, PMID 3755721, PMID 3015943, PMID 1721057, PMID 16682971, PMID 16141072, PMID 9299423, PMID 14656967, PMID 15367102, PMID 11792863, PMID 11138012

Pathway: De Novo Triacylglycerol Biosynthesis TG(22:5(7Z,10Z,13Z,16Z,19Z)/20:5(5Z,8Z,11Z,14Z,17Z)/22:6(4Z,7Z,10Z,13Z,16Z,19Z)) (SMP0131885)